De Novo Triacylglycerol Biosynthesis TG(a-25:0/12:0/i-15:0) (SMP0106973, PW108014)

Organism: Rattus norvegicus
Category: Metabolic

Summary
A triglyceride (TG, triacylglycerol, TAG, or triacylglyceride) is an ester derived from glycerol and three fatty acids. Triglycerides are the main constituents of body fat in humans and other animals, as well as vegetable fat. They are also present in the blood to enable the bidirectional transference of adipose fat and blood glucose from the liver, and are a major component of human skin oils (Wikipedia). De novo biosynthesis of triglycerides is also known as the phosphatidic acid pathway, and it is mainly associated with the liver and adipose tissue. All membrane-localized enzymes are coloured dark green in the image. First, dihydroxyacetone phosphate (or glycerone phosphate) from glycolysis is used by the cytosolic enzyme glycerol-3-phosphate dehydrogenase [NAD(+)] to synthesize sn-glycerol 3-phosphate. Second, the mitochondrial outer membrane enzyme glycerol-3-phosphate acyltransferase esterifies an acyl-group to the sn-1 position of sn-glycerol 3-phosphate to form 1-acyl-sn-glycerol 3-phosphate (lysophosphatidic acid or LPA). The next three steps are localized to the endoplasmic reticulum membrane. The enzyme 1-acyl-sn-glycerol-3-phosphate acyltransferase converts LPA into phosphatidic acid (1,2-diacyl-sn-glycerol 3-phosphate) by esterifying an acyl-group to the sn-2 position of the glycerol backbone. Next, magnesium-dependent phosphatidate phosphatase catalyzes the conversion of phosphatidic acid into diacylglycerol. Last, the enzyme diacylglycerol O-acyltransferase synthesizes triacylglycerol from diacylglycerol and a fatty acyl-CoA.

Proteins
Glycerol-3-phosphate dehydrogenase [NAD(+)] (Gpd1l, D3ZAP9); Glycerol-3-phosphate acyltransferase 2, mitochondrial (Gpat2, D3ZI76); 1-acylglycerol-3-phosphate O-acyltransferase 1; Lipin 2; Diacylglycerol O-acyltransferase 1 (Dgat1, Q9ERM3)

Metabolites
Anteisopentacosanoyl-CoA; Coenzyme A; DG(a-25:0/12:0/0:0); Dihydroxyacetone phosphate; Glycerol 3-phosphate; Hydrogen Ion; Isopentadecanoyl-CoA; LPA(a-25:0/0:0); Lauroyl-CoA; NAD; NADH; PA(a-25:0/12:0); Phosphate; TG(a-25:0/12:0/i-15:0); Water

Reactions and transport
1. NADH + Dihydroxyacetone phosphate + Hydrogen Ion => NAD + Glycerol 3-phosphate; enzyme: Glycerol-3-phosphate dehydrogenase [NAD(+)], cytoplasmic (Gpd1l)
2. Anteisopentacosanoyl-CoA + Glycerol 3-phosphate => Coenzyme A + LPA(a-25:0/0:0); enzyme: Glycerol-3-phosphate acyltransferase 2, mitochondrial (Gpat2)
3. Transport: LPA(a-25:0/0:0) [Mitochondrial Outer Membrane] => LPA(a-25:0/0:0) [Endoplasmic Reticulum Membrane]
4. LPA(a-25:0/0:0) + Lauroyl-CoA => Coenzyme A + PA(a-25:0/12:0); enzyme: 1-acylglycerol-3-phosphate O-acyltransferase 1
5. Water + PA(a-25:0/12:0) => Phosphate + DG(a-25:0/12:0/0:0); enzyme: Lipin 2
6. Isopentadecanoyl-CoA + DG(a-25:0/12:0/0:0) => Coenzyme A + TG(a-25:0/12:0/i-15:0); enzyme: Diacylglycerol O-acyltransferase (Dgat1)

Linked pathways
Glycolysis via Dihydroxyacetone phosphate